Reactions with no subsystem in an organism or community that the file does not name
Subsystem of MR1_base (Unsaif/metabolic_modelling_advancements), a genome-scale metabolic model of an organism or community that the file does not name. It holds 18 reactions and 16 genes.

1. L-alanine dehydrogenase (ALAD_syn), EC 1.4.1.1
   H+ + NADH + Ammonium + Pyruvate -> L-Alanine + H2O + NAD+  (cytosol)
   Genes: YP_007001355.1

2. Biomass reaction (Growth)
   0.000215957 10-Formyltetrahydrofolate + 0.497466 L-Alanine + 0.000215957 S-Adenosyl-L-methionine + 0.286451 L-Arginine + 0.233442 L-Asparagine + 0.233442 L-Aspartate + 52.4155 ATP + 0.00504062 Calcium + 0.00504062 Chloride + 0.000557809 CoA + 9.68419e-05 Co2+ + 0.129292 CTP + 0.000686609 Cu2+ + 0.0886878 L-Cysteine + 0.0253397 DATP + 0.0261638 DCTP + 0.0261638 DGTP + 0.0253397 DTTP + 0.000215957 FAD + 0.00650293 Fe2+ + 0.00756142 Fe3+ + 0.254849 L-Glutamine + 0.254849 L-Glutamate + 0.59329 Glycine + 0.208303 GTP + 47.0666 H2O + 0.0917461 L-Histidine + 0.281354 L-Isoleucine + 0.189029 Potassium + 0.436303 L-Leucine + 0.332324 L-Lysine + 0.148832 L-Methionine + 0.00840103 Magnesium + 0.000215957 5,10-Methylenetetrahydrofolate + 0.000669178 Mn2+ + 9.68419e-05 Menaquinol 8 + 0.00177318 NAD+ + 0.000432883 NADP+ + 0.179414 L-Phenylalanine + 0.214074 L-Proline + 0.000215957 Pyridoxal 5'-phosphate + 0.000215957 Riboflavin + 0.208977 L-Serine + 0.004201 Sulfate + 0.000215957 5,6,7,8-Tetrahydrofolate + 0.000215957 Thiamine diphosphate + 0.245675 L-Threonine + 0.0550478 L-Tryptophan + 0.133541 L-Tyrosine + 0.0968419 Undecaprenyl-diphospho-N-acetylmuramoyl-(N-acetylglucosamine)-L-ala-D-glu-meso-2,6-diaminopimeloyl-D-ala-D-ala + 0.139553 UTP + 0.409798 L-Valine + 0.000330231 Zinc -> 52.2462 ADP + 52.2462 H+ + 52.242 Phosphate + 0.749462 Diphosphate  (cytosol)

3. Alcohol dehydrogenase (propanol) (ALCD3), EC 1.1.1.202
   NAD+ + 1-Propanol <-> H+ + NADH + Propanal  (cytosol)
   Genes: NP_718064.1 or NP_720479.1

4. Arsenate reductase (thioredoxin) (ASR2), EC 1.20.4.4
   Arsenate + Reduced thioredoxin -> Arsenite + H2O + Oxidized thioredoxin  (cytosol)
   Genes: NP_716169.1

5. Cysteine lyase (nadph) (CYSLY3)
   L-Cysteine + H+ + NADPH -> L-Alanine + Hydrogen sulfide + NADP+  (cytosol)
   Genes: NP_719936.1

6. CYSS2, EC 2.5.1.47
   O-Acetyl-L-serine + Thiosulfate -> Acetate + S-Sulfo-L-cysteine  (cytosol)
   Genes: NP_719141.2

7. 3 hydroxyacyl CoA dehydratase  3 hydroxydodecanoyl CoA (ECOAH5_2)
   (S)-3-Hydroxydodecanoyl-CoA <-> H2O + Trans Dodec 2 enoyl CoA  (cytosol)
   Genes: NP_717291.1

8. Flavodoxin reductase (NADPH) (FLDR), EC 1.19.1.1, 1.19.1.
   H+ + NADPH + Flavodoxin (oxidized) - obsolete -> NADP+ + Flavodoxin (reduced) - obsolete  (cytosol)
   Genes: NP_716378.1 and NP_717920.1

9. Glutaredoxin reductase (GRXR), EC 1.8.4.2
   Glutaredoxin (oxidized) + 2 Reduced glutathione -> Glutaredoxin (reduced) + Oxidized glutathione  (cytosol)
   Genes: NP_718329.1 or NP_718452.2

10. Glutathione peroxidase (GTHPe_1)
   Oxidized glutathione + 2 H2O <-> 2 Reduced glutathione + Hydrogen peroxide  (extracellular space)
   Genes: NP_717176.1

11. Acetohydroxy acid isomeroreductase (KARA1i), EC 1.1.1.86
   (S)-2-Acetolactate + H+ + NADPH -> (R)-2,3-Dihydroxy-3-methylbutanoate + NADP+  (cytosol)
   Genes: NP_719873.1

12. 3-ketoacyl-CoA thiolase (KAT2), EC 2.3.1.9
   3-Oxohexanoyl-CoA + CoA -> Acetyl-CoA + Butanoyl-CoA  (cytosol)
   Genes: NP_715662.1 or NP_717288.1 or NP_718652.1

13. Hydroxymethylglutaryl CoA synthase (ir) (HMGCOASi), EC 2.3.3.10
   Acetoacetyl-CoA + Acetyl-CoA + H2O -> CoA + H+ + Hydroxymethylglutaryl CoA  (cytosol)

14. 3-ketoacyl-CoA thiolase (KAT3), EC 2.3.1.9
   3-Oxooctanoyl-CoA + CoA -> Acetyl-CoA + Hexanoyl-CoA (n-C6:0CoA)  (cytosol)
   Genes: NP_715662.1 or NP_718652.1

15. 3-ketoacyl-CoA thiolase (KAT4), EC 2.3.1.9
   3-Oxodecanoyl-CoA + CoA -> Acetyl-CoA + Octanoyl-CoA (n-C8:0CoA)  (cytosol)
   Genes: NP_715662.1 or NP_718652.1

16. 3-ketoacyl-CoA thiolase (KAT5), EC 2.3.1.9
   3-Oxododecanoyl-CoA + CoA -> Acetyl-CoA + Decanoyl-CoA (n-C10:0CoA)  (cytosol)
   Genes: NP_715662.1 or NP_718652.1

17. 3-ketoacyl-CoA thiolase (KAT6), EC 2.3.1.9
   3-Oxotetradecanoyl-CoA + CoA -> Acetyl-CoA + Dodecanoyl-CoA (n-C12:0CoA)  (cytosol)
   Genes: NP_715662.1 or NP_718652.1

18. 3-ketoacyl-CoA thiolase (KAT7), EC 2.3.1.9
   3-Oxohexadecanoyl-CoA + CoA -> Acetyl-CoA + Tetradecanoyl-CoA (n-C14:0CoA)  (cytosol)
   Genes: NP_715662.1 or NP_718652.1